Amino sugar and nucleotide sugar metabolism in Lacticaseibacillus rhamnosus
Subsystem of Lactobacillus rhamnosus strain Lrh7 (Tjmoutinho/Lactobacillus), a genome-scale metabolic model of Lacticaseibacillus rhamnosus. It holds 15 reactions and 18 genes.
The model file names no subsystems; reactions are grouped by the subsystem or pathway that their identifiers have in BiGG, VMH, KEGG or MetaCyc, so a group may be only a fragment of its pathway.

1. ATP:L-arabinose 1-phosphotransferase (rxn01287_c), EC 2.7.1.46
   ATP + L-Arabinose ⇌ ADP + H+ + beta-L-Arabinose 1-phosphate  (cytosol)
   Genes: 47715_._152_._peg_._2630 or 47715_._152_._peg_._2635

2. CDP-3,6-dideoxy-D-glucose 2-epimerase (rxn02975_c), EC 5.1.3.10
   CDPparatose ⇌ CDPtyvelose  (cytosol)
   Genes: 47715_._152_._peg_._2274 or 47715_._152_._peg_._2275

3. N-Acetyl-D-glucosamine 1-phosphate 1,6-phosphomutase (rxn01505_c), EC 5.4.2.3
   N-Acetyl-D-glucosamine 6-phosphate ⇌ N-Acetyl-D-glucosamine1-phosphate  (cytosol)
   Genes: 47715_._152_._peg_._2438

4. UTP:N-acetyl-alpha-D-glucosamine-1-phosphate uridylyltransferase (rxn00293_c), EC 2.7.7.23
   UTP + N-Acetyl-D-glucosamine1-phosphate ⇌ PPi + UDP-N-acetylglucosamine  (cytosol)
   Genes: (47715_._152_._peg_._1100 and 47715_._152_._peg_._1100) or 47715_._152_._peg_._2493

5. UDP-N-acetyl-D-glucosamine 2-epimerase (rxn00292_c), EC 3.2.1.183, 5.1.3.14
   H2O + UDP-N-acetylglucosamine → UDP + N-Acetyl-D-mannosamine  (cytosol)
   Genes: 47715_._152_._peg_._2274 or 47715_._152_._peg_._2275

6. UDP-N-acetyl-D-glucosamine 4-epimerase (rxn00295_c), EC 5.1.3.2, 5.1.3.7
   UDP-N-acetylglucosamine ⇌ UDP-N-acetyl-D-galactosamine  (cytosol)
   Genes: 47715_._152_._peg_._2514 or 47715_._152_._peg_._972

7. UDP-N-acetyl-D-glucosamine 2-epimerase (rxn00297_c), EC 5.1.3.14
   UDP-N-acetylglucosamine ⇌ UDP-N-acetyl-D-mannosamine  (cytosol)
   Genes: 47715_._152_._peg_._2274 or 47715_._152_._peg_._2275

8. Phosphoenolpyruvate:UDP-N-acetyl-D-glucosamine 1-carboxyvinyl-transferase (rxn00461_c), EC 2.5.1.7
   UDP-N-acetylglucosamine + Phosphoenolpyruvate ⇌ Phosphate + UDP-N-acetylglucosamine enolpyruvate  (cytosol)
   Genes: 47715_._152_._peg_._1117

9. UDP-N-acetylmuramate:NADP+ oxidoreductase (rxn02285_c), EC 1.1.1.158, 1.3.1.98
   NADP + UDP-MurNAc ⇌ NADPH + H+ + UDP-N-acetylglucosamine enolpyruvate  (cytosol)
   Genes: 47715_._152_._peg_._1760

10. N-Acetyl-D-glucosamine-6-phosphate amidohydrolase (rxn01484_c), EC 3.5.1.25
   H2O + N-Acetyl-D-glucosamine 6-phosphate ⇌ Acetate + D-Glucosamine phosphate  (cytosol)
   Genes: 47715_._152_._peg_._2103 or 47715_._152_._peg_._2426

11. D-glucosamine-6-phosphate aminohydrolase (ketol isomerizing) (rxn00552_c), EC 3.5.99.6
   H2O + D-Glucosamine phosphate → NH3 + D-fructose-6-phosphate  (cytosol)
   Genes: 47715_._152_._peg_._2787

12. D-Glucosamine 1-phosphate 1,6-phosphomutase (rxn01485_c), EC 5.4.2.10
   D-Glucosamine1-phosphate ⇌ D-Glucosamine phosphate  (cytosol)
   Genes: 47715_._152_._peg_._1235 or 47715_._152_._peg_._1744

13. UDP-glucose 4,6-hydro-lyase (UDP-4-dehydro-6-deoxy-D-glucose-forming) (rxn00215_c), EC 4.2.1.76
   UDP-glucose ⇌ H2O + UDP-4-oxo-6-deoxy-D-glucose  (cytosol)
   Genes: 47715_._152_._peg_._707

14. Acetyl-CoA:D-glucosamine-1-phosphate N-acetyltransferase (rxn03638_c), EC 2.3.1.157
   Acetyl-CoA + D-Glucosamine1-phosphate → CoA + H+ + N-Acetyl-D-glucosamine1-phosphate  (cytosol)
   Genes: 47715_._152_._peg_._1100 and 47715_._152_._peg_._1100

15. ATP:D-galacturonate 1-phosphotransferase (rxn01455_c), EC 2.7.1.44
   ATP + D-Galacturonate ⇌ ADP + H+ + D-Galacturonate 1-phosphate  (cytosol)
   Genes: 47715_._152_._peg_._2369